1343.68 (emmamglass/ProbioticsAndWomensHealth): Arginine and proline metabolism
Organism: Streptococcus vestibularis
18 reactions and 23 genes.
The model file names no subsystems; reactions are grouped by the subsystem or pathway that their identifiers have in BiGG, VMH, KEGG or MetaCyc, so a group may be only a fragment of its pathway.
The model names genes by KEGG entries, such as hdl:HALDL1_16270. These are probably homologs, not this organism's own genes.

1. Acetyl-Coa:Putrescine N-Acetyltransferase, EC 2.3.1.57
   Putrescine + Acetyl-CoA -> N-Acetylputrescine + CoA + H+  (cytosol)
   Genes: hdl:HALDL1_16270 or fno:Fnod_1206

2. 4-Guanidinobutanamide amidohydrolase, EC 3.5.1.4
   4-Guanidinobutanamide + H2O -> 4-Guanidinobutanoate + NH3  (cytosol)
   Genes: fbt:D770_25305 or lagg:B0E33_10030 or vei:Veis_0353

3. 2-N-acetyl-L-ornithine:2-oxoglutarate 5-aminotransferase, EC 2.6.1.11
   N-Acetylornithine + 2-Oxoglutarate <-> L-Glutamate + 2-Acetamido-5-oxopentanoate  (cytosol)
   Genes: stf:Ssal_01696

4. ATP-L-glutamate 5-phosphotransferase, EC 2.7.2.11
   ATP + L-Glutamate <-> ADP + L-Glutamyl 5-phosphate  (cytosol)
   Genes: ssr:SALIVB_1819

5. Glutamate-5-Semialdehyde Dehydrogenase, Glyoxysome, EC 1.2.1.41
   L-Glutamyl 5-phosphate + NADPH + H+ -> L-Glutamate5-semialdehyde + NADP + Phosphate  (cytosol)
   Genes: stn:STND_1645

6. Amino-Acid N-Acetyltransferase, EC 2.3.1.1
   Acetyl-CoA + L-Glutamate -> CoA + H+ + N-Acetyl-L-glutamate  (cytosol)
   Genes: pcx:LPB68_05625 or ask:EI285_03055 or vcy:IX92_17125 or ssr:SALIVB_0487

7. ACETYLGLUTKIN-RXN, EC 2.7.2.8
   N-Acetyl-L-glutamate + ATP <-> n-acetylglutamyl-phosphate + ADP  (cytosol)
   Genes: stf:Ssal_01697

8. N-Acetyl-G-Glutamyl-Phosphate Reductase, Irreversible, Mitochondrial, EC 1.2.1.38
   NADPH + H+ + n-acetylglutamyl-phosphate <-> 2-Acetamido-5-oxopentanoate + NADP + Phosphate  (cytosol)
   Genes: stj:SALIVA_0446

9. 2-N-acetyl-L-ornithine:L-glutamate N-acetyltransferase, EC 2.3.1.35
   L-Glutamate + N-Acetylornithine <-> Ornithine + N-Acetyl-L-glutamate  (cytosol)
   Genes: ssr:SALIVB_0487

10. Carbamoyl-phosphate:L-ornithine carbamoyltransferase, EC 2.1.3.3
   Ornithine + Carbamoylphosphate -> Citrulline + Phosphate + H+  (cytosol)
   Genes: stf:Ssal_01556 or stq:Spith_0607 or csci:HDCHBGLK_00892

11. L-Ornithine Ammonia-Lyase (Cyclizing; L-Proline-Forming), EC 4.3.1.12
   Ornithine -> L-Proline + NH3  (cytosol)
   Genes: car:cauri_1343

12. 1-pyrroline-5-carboxylate reductase, EC 1.5.1.2
   NADP + L-Proline <-> 1-Pyrroline-5-carboxylate + NADPH + 2 H+  (cytosol)
   Genes: fpla:A4U99_07255 or stc:str1852

13. 1-pyrroline-5-carboxylate reductase, EC 1.5.1.2
   NAD + L-Proline <-> NADH + 2 H+ + 1-Pyrroline-5-carboxylate  (cytosol)
   Genes: fpla:A4U99_07255 or stc:str1852

14. L-erythro-4-Hydroxyglutamate:2-oxoglutarate aminotransferase, EC 2.6.1.1, 2.6.1.23
   (2S,4R)-2-amino-4-hydroxypentanedioate + 2-Oxoglutarate <-> (2R)-2-hydroxy-4-oxopentanedioate + L-Glutamate  (cytosol)
   Genes: nbv:T478_0471

15. HPROa, EC 1.5.1.2
   trans-4-Hydroxy-L-proline + NAD <-> 3-Hydroxy-L-1-pyrroline-5-carboxylate + NADH + 2 H+  (cytosol)
   Genes: fpla:A4U99_07255 or stc:str1852

16. L-hydroxyproline dehydrogenase (NADP), EC 1.5.1.2
   NADP + trans-4-Hydroxy-L-proline <-> NADPH + 2 H+ + 3-Hydroxy-L-1-pyrroline-5-carboxylate  (cytosol)
   Genes: fpla:A4U99_07255 or stc:str1852

17. Urea-1-carboxylate amidohydrolase, EC 3.5.1.54
   Allophanate + H2O + 3 H+ -> 2 CO2 + 2 NH3  (cytosol)
   Genes: ndp:E2C04_14660

18. Creatinine amidohydrolase, EC 3.5.2.10
   Creatinine + H2O <-> Creatine  (cytosol)
   Genes: crs:FQB35_12790

Genes: stn:STND_1645, stf:Ssal_01697, hdl:HALDL1_16270, fno:Fnod_1206, stf:Ssal_01556, stq:Spith_0607, csci:HDCHBGLK_00892, car:cauri_1343, stj:SALIVA_0446, ssr:SALIVB_1819, fbt:D770_25305, lagg:B0E33_10030, vei:Veis_0353, stf:Ssal_01696, pcx:LPB68_05625, ask:EI285_03055, vcy:IX92_17125, ssr:SALIVB_0487, fpla:A4U99_07255, stc:str1852, ndp:E2C04_14660, nbv:T478_0471, crs:FQB35_12790